A KEGG organism pathway
Organism: Chlamydia trachomatis F/11-96 (Prokaryotes > Bacteria > Chlamydiota > Chlamydia)
Genes are placed on KEGG's reference pathway by orthology. The organism may not use every step.

## Reactions
* Acetyl-CoA => Malonyl-CoA. ATP + Acetyl-CoA + HCO3- <=> ADP + Orthophosphate + Malonyl-CoA (R00742, EC 6.4.1.2). Catalysed by acetyl-CoA carboxylase, biotin carboxylase subunit: O173_00670; acetyl-CoA carboxylase carboxyl transferase subunit alpha: O173_01440; acetyl-CoA carboxylase carboxyl transferase subunit beta: O173_01585; acetyl-CoA carboxylase biotin carboxyl carrier protein: O173_00665.
* Succinate <=> Fumarate. Quinone + Succinate <=> Hydroquinone + Fumarate (R02164, EC 1.3.5.1). Catalysed by succinate dehydrogenase iron-sulfur subunit: sdhB (O173_03250); succinate dehydrogenase cytochrome b subunit: O173_03255.
* Fumarate <=> (S)-Malate. (S)-Malate <=> Fumarate + H2O (R01082, EC 4.2.1.2). Catalysed by fumarate hydratase, class II: fumC (O173_04790).
* Oxaloacetate => (S)-Malate. (S)-Malate + NAD+ <=> Oxaloacetate + NADH + H+ (R00342, EC 1.1.1.37). Catalysed by malate dehydrogenase: O173_02060.
* Succinate => Succinyl-CoA. ATP + Succinate + CoA <=> ADP + Orthophosphate + Succinyl-CoA (R00405, EC 6.2.1.5). Catalysed by succinyl-CoA synthetase alpha subunit: O173_04605; succinyl-CoA synthetase beta subunit: sucC (O173_04600).
* 10-Formyltetrahydrofolate => 5,10-Methenyltetrahydrofolate. 5,10-Methenyltetrahydrofolate + H2O <=> 10-Formyltetrahydrofolate + H+ (R01655, EC 3.5.4.9). Catalysed by methylenetetrahydrofolate dehydrogenase (NADP+) / methenyltetrahydrofolate cyclohydrolase: O173_00430.
* 5,10-Methenyltetrahydrofolate => 5,10-Methylenetetrahydrofolate. 5,10-Methylenetetrahydrofolate + NADP+ <=> 5,10-Methenyltetrahydrofolate + NADPH (R01220, EC 1.5.1.5). Catalysed by methylenetetrahydrofolate dehydrogenase (NADP+) / methenyltetrahydrofolate cyclohydrolase: O173_00430.

Name of this pathway: Carbon fixation pathways in prokaryotes - Chlamydia trachomatis F/11-96
KEGG pathway ctch00720
Class: Metabolism > Energy metabolism

Carbon fixation is an important pathway for autotrophs living in various environments. Plants and cyanobacteria fix CO2 as organic compounds using solar energy mainly by the reductive pentose phosphate cycle (also called Calvin cycle, Calvin-Benson cycle, or Calvin-Benson-Bassham cycle). There are, at least, five additional carbon fixation pathways known to exist in autotrophic bacteria and archaea, which differ in reducing compounds, energy source, and oxygen sensitivity of enzymes. (i) The reductive citric acid cycle (Arnon-Buchanan cycle) is found in microaerophiles and anaerobes, such as green sulfur bacteria. In one complete turn of this cycle, four molecules of CO2 are fixed by the enzymes that are sensitive to oxygen, resulting in the production of one molecule of oxaloacetate, which is itself an intermediate of the cycle. (ii) The reductive acetyl-CoA pathway (Wood-Ljungdahl pathway) is found in strictly anaerobic bacteria and archaea (Proteobacteria, Planctomycetes, Spirochaetes, and Euryarchaeota), some of which are methane-forming. A bifunctional enzyme, carbon monoxide dehydrogenase/acetyl-CoA synthase, catalyzes the reactions from CO2 to CO and from CO2 to a methyl group, and then to generate acetyl-CoA. (iii) The 3-hydroxypropionate bicycle is found in some green non-sulphur bacteria of the family Chloroflexaceae. In one complete turn of this bicycle, three molecules of bicarbonate are converted into one molecule of pyruvate. In addition, this bicycle provides the secondary benefit of useful intermediates for biosynthesis: acetyl-CoA, glyoxylate, and succinyl-CoA. (iv) The hydroxypropionate-hydroxybutyrate cycle is found in aerobic Crenarchaeota, Acidianus, Metallosphaera, and Sulfolobales. Some of the intermediates and the carboxylation reactions are the same as in the 3-hydroxypropionate bicycle. One complete turn of this cycle generates two molecules of acetyl-CoA, one of which is reutilized in the the cycle and the other is removed for cell material biosynthesis. (v) The dicarboxylate-hydroxybutyrate cycle was named after its intermediates: succinate (a kind of dicarboxylate) and hydroxybutyrate. This cycle has been found only in Ignicoccus hospitals, a strictly anaerobic hyperthermophilic archaea. Recent genome study suggests that this cycle may exist in Desulfurococcales (to which Ignicoccus belongs) and Thermoproteales (a taxon close to the origin of archaea). The first half of the cycle, from acetyl-CoA to succinate-CoA, corresponds to the reductive citric acid cycle and the latter half of the cycle, from succinate-CoA to two molecules of acetyl-CoA, corresponds to the hydroxypropionate-hydroxybutyrate cycle.
